One subsystem of Path2Models BMID000000140501, a genome-scale metabolic model of Streptococcus thermophilus (strain CNRZ 1066): 6 reactions and 13 genes.
The model assigns no subsystems; reactions are grouped by the KEGG pathway of their KEGG reaction, so a group may be only a fragment of its pathway. Arrows are two-way because the pipeline did not curate directions.

- H(+) + malonyl-CoA(5-) + ADP + phosphate <=> acetyl-CoA(4-) + ATP + bicarbonate in the intracellular. Acetyl-CoA:carbon-dioxide ligase (ADP-forming) (EC 6.4.1.2), encoded by str0389 or str0391 or str0392 or str0393.
- ATP + propionate <=> propanoyl phosphate + ADP in the intracellular. ATP:propanoate phosphotransferase (EC 2.7.2.1, 2.7.2.15), encoded by str1857.
- CoA + propanoyl phosphate <=> propionyl-CoA(4-) + phosphate in the intracellular. propanoyl-CoA:phosphate propanoyltransferase (EC 2.3.1.8, 2.3.1.n10), encoded by str1455.
- formate + propionyl-CoA(4-) <=> CoA + 2-oxobutanoate in the intracellular. propanoyl-CoA:formate C-propanoyltransferase (EC 2.3.1.54), encoded by str1657.
- H(+) + NADH(2-) + 2-oxobutanoate <=> 2-hydroxybutyrate + NAD(+) in the intracellular. 2-Hydroxybutyrate:NAD+ oxidoreductase (EC 1.1.1.27), encoded by str0644 or str1280.
- H(+) + NADH(2-) + propanal <=> propan-1-ol + NAD(+) in the intracellular. Propane-1,3-diol:NAD+ 1-oxidoreductase (EC 1.1.1.1, 1.1.1.202), encoded by MetaCyc_GHWB_918_MONOMER or MetaCyc_GHWB_919_MONOMER or MetaCyc_GHWB_920_MONOMER or MetaCyc_GHWB_969_MONOMER.

Subsystem: Propanoate metabolism